beta-Alanine metabolism - Agarivorans sp. B2Z047
KEGG pathway agq00410
Organism: Agarivorans sp. B2Z047 (Prokaryotes > Bacteria > other Gammaproteobacteria > Agarivorans)
Genes are placed on KEGG's reference pathway by orthology. The organism may not use every step.
Class: Metabolism > Metabolism of other amino acids

Pyrimidine degradation, uracil => beta-alanine, thymine => 3-aminoisobutanoate (module M00046, complete in this genome)
1. Uracil <=> 5,6-Dihydrouracil. 5,6-Dihydrouracil + NAD+ <=> Uracil + NADH + H+ (R00977, EC 1.3.1.1). Catalysed by dihydropyrimidine dehydrogenase (NAD+) subunit PreT: LQZ07_20630; dihydropyrimidine dehydrogenase (NAD+) subunit PreA: preA (LQZ07_20625).
2. 5,6-Dihydrouracil <=> 3-Ureidopropionate. 5,6-Dihydrouracil + H2O <=> 3-Ureidopropionate (R02269, EC 3.5.2.2). Catalysed by dihydropyrimidinase: hydA (LQZ07_20645).
3. 3-Ureidopropionate <=> beta-Alanine. 3-Ureidopropionate + H2O <=> beta-Alanine + CO2 + Ammonia (R00905, EC 3.5.1.6). Catalysed by beta-ureidopropionase / N-carbamoyl-L-amino-acid hydrolase: LQZ07_20640.
4. New starting compound: Thymine => (R)-5,6-Dihydrothymine. (R)-5,6-Dihydrothymine + NAD+ <=> Thymine + NADH + H+ (R11026, EC 1.3.1.1). Catalysed by dihydropyrimidine dehydrogenase (NAD+) subunit PreT: LQZ07_20630; dihydropyrimidine dehydrogenase (NAD+) subunit PreA: preA.
5. (R)-5,6-Dihydrothymine => (R)-3-Ureidoisobutyrate. (R)-5,6-Dihydrothymine + H2O <=> (R)-3-Ureidoisobutyrate (R03055, EC 3.5.2.2). Catalysed by dihydropyrimidinase: hydA.
6. (R)-3-Ureidoisobutyrate => (R)-3-Amino-2-methylpropanoate. (R)-3-Ureidoisobutyrate + H2O <=> (R)-3-Amino-2-methylpropanoate + CO2 + Ammonia (R04666, EC 3.5.1.6). Catalysed by beta-ureidopropionase / N-carbamoyl-L-amino-acid hydrolase: LQZ07_20640.

Further reactions
  Propenoyl-CoA <=> 3-Hydroxypropionyl-CoA. 3-Hydroxypropionyl-CoA <=> Propenoyl-CoA + H2O (R03045, EC 4.2.1.17). Catalysed by 3-hydroxyacyl-CoA dehydrogenase / enoyl-CoA hydratase / 3-hydroxybutyryl-CoA epimerase: fadJ (LQZ07_15580); 3-hydroxyacyl-CoA dehydrogenase / enoyl-CoA hydratase / 3-hydroxybutyryl-CoA epimerase / enoyl-CoA isomerase: fadB (LQZ07_00095).
  3-Oxopropanoate => Acetyl-CoA. 3-Oxopropanoate + CoA + NAD+ <=> Acetyl-CoA + CO2 + NADH + H+ (R00705, EC 1.2.1.18, 1.2.1.27). Catalysed by malonate-semialdehyde dehydrogenase (acetylating) / methylmalonate-semialdehyde dehydrogenase: LQZ07_00155.
  3-Oxopropanoate => Acetyl-CoA. 3-Oxopropanoate + CoA + NADP+ <=> Acetyl-CoA + CO2 + NADPH + H+ (R00706, EC 1.2.1.18). Catalysed by malonate-semialdehyde dehydrogenase (acetylating) / methylmalonate-semialdehyde dehydrogenase: LQZ07_00155.
  3-Oxopropanoate <=> beta-Alanine. L-Alanine + 3-Oxopropanoate <=> Pyruvate + beta-Alanine (R00907, EC 2.6.1.18). Catalysed by beta-alanine--pyruvate transaminase: LQZ07_00160.
  beta-Alanine <=> 3-Oxopropanoate. beta-Alanine + 2-Oxoglutarate <=> 3-Oxopropanoate + L-Glutamate (R00908, EC 2.6.1.19). Catalysed by 4-aminobutyrate aminotransferase / (S)-3-amino-2-methylpropionate transaminase / 5-aminovalerate transaminase: gabT (LQZ07_13855).
  beta-Alanine => Pantothenate. ATP + (R)-Pantoate + beta-Alanine <=> AMP + Diphosphate + Pantothenate (R02473, EC 6.3.2.1). Catalysed by pantoate--beta-alanine ligase: panC (LQZ07_21625).
  L-Aspartate => beta-Alanine. L-Aspartate <=> beta-Alanine + CO2 (R00489, EC 4.1.1.11, 4.1.1.15). Catalysed by aspartate 1-decarboxylase: panD (LQZ07_21630); glutamate decarboxylase: LQZ07_14220.

Modules complete in this genome
  Pyrimidine degradation, uracil => beta-alanine, thymine => 3-aminoisobutanoate (M00046)
